Riboflavin metabolism in Streptococcus gordonii str. Challis substr. CH1
Subsystem of KBase model GCF_000017005.1, a genome-scale metabolic model of Streptococcus gordonii str. Challis substr. CH1. It holds 9 reactions and 1 gene.
The model file names no subsystems; reactions are grouped by the subsystem or pathway that their identifiers have in BiGG, VMH, KEGG or MetaCyc, so a group may be only a fragment of its pathway.

1. D-ribulose 5-phosphate formate-lyase (L-3,4-dihydroxybutan-2-one 4-phosphate-forming) (rxn05040_c0), EC 4.1.99.12
   D-Ribulose5-phosphate => Formate + H+ + 3-4-dihydroxy-2-butanone4-phosphate  (cytosol)
   KEGG R07281

2. 5-amino-6-(D-ribitylamino)uracil butanedionetransferase (rxn03080_c0), EC 2.5.1.78
   4--1-D-Ribitylamino-5-aminouracil + 3-4-dihydroxy-2-butanone4-phosphate => 2 H2O + Phosphate + H+ + 6-7-Dimethyl-8--1-D-ribityllumazine  (cytosol)
   KEGG R04457

3. 6,7-Dimethyl-8-(1-D-ribityl)lumazine:6,7-dimethyl-8-(1-D-ribityl)lumazine 2,3-butanediyltransferase (rxn00048_c0), EC 2.5.1.9
   H+ + 2 6-7-Dimethyl-8--1-D-ribityllumazine => Riboflavin + 4--1-D-Ribitylamino-5-aminouracil  (cytosol)
   KEGG R00066

4. ATP:riboflavin 5'-phosphotransferase (rxn00392_c0), EC 2.7.1.26
   ATP + Riboflavin <=> ADP + FMN + H+  (cytosol)
   Genes: SGO_RS05155
   KEGG R00549

5. ATP:FMN adenylyltransferase (rxn00122_c0), EC 2.7.7.2
   ATP + FMN => PPi + FAD  (cytosol)
   Genes: SGO_RS05155
   KEGG R00161

6. GTP 7,8-8,9-dihydrolase (diphosphate-forming) (rxn00300_c0), EC 3.5.4.25
   3 H2O + GTP => PPi + Formate + 3 H+ + 2,5-Diamino-6-(5'-phosphoribosylamino)-4-pyrimidineone  (cytosol)
   KEGG R00425

7. 2,5-Diamino-6-hydroxy-4-(5-phosphoribosylamino)-pyrimidine 2-aminohydrolase (rxn02475_c0), EC 3.5.4.26
   H2O + H+ + 2,5-Diamino-6-(5'-phosphoribosylamino)-4-pyrimidineone => NH3 + 5-Amino-6--5-phosphoribosylaminouracil  (cytosol)
   KEGG R03459

8. 5-amino-6-(5-phosphoribitylamino)uracil:NADP+ 1'-oxidoreductase (rxn02474_c0), EC 1.1.1.193
   NADPH + H+ + 5-Amino-6--5-phosphoribosylaminouracil => NADP + 5-Amino-6--5-phosphoribitylaminouracil  (cytosol)
   KEGG R03458

9. pyrimidine phosphatase (rxn05039_c0), EC 3.1.3.-, 3.1.3.104
   H2O + 5-Amino-6--5-phosphoribitylaminouracil => Phosphate + 4--1-D-Ribitylamino-5-aminouracil  (cytosol)
   KEGG R07280